model_pulcherrima_curado (saranicolesousa/S4WC): Biotin metabolism
Organism: an organism or community that the file does not name
9 reactions and 5 genes.
The model file names no subsystems; reactions are grouped by the subsystem or pathway that their identifiers have in BiGG, VMH, KEGG or MetaCyc, so a group may be only a fragment of its pathway.

1. 3-hydroxyglutaryl-[acp]-methyl-ester:NADP+ oxidoreductase (1.1.1.100)
   3-ketoglutarate-methylester-[acp] + NADPH(4-) + H+ -> 3-hydroxyglutarate-methylester-[acp] + NADP(3-)  (cytosol)
   Genes: QBM89762.1 or QBM89899.1

2. 3-hydroxypimeloyl-[acp]-methyl-ester:NADP+ oxidoreductase (1.1.1.100)
   3-ketopimelate-methylester-[acp] + NADPH(4-) + H+ -> 3-hydroxypimelate-methylester-[acp] + NADP(3-)  (cytosol)
   Genes: QBM89762.1 or QBM89899.1

3. malonyl-[acyl-carrier protein] O-methyltransferase (2.1.1.197)
   malonyl-[acp] + S-adenosyl-L-methionine zwitterion -> malonate-methylester-[acp] + S-adenosyl-L-homocysteine zwitterion  (cytosol)

4. dethiobiotin:sulfur sulfurtransferase (2.8.1.6)
   hydrogen sulfide + 2 S-adenosyl-L-methionine zwitterion + dethiobiotin(1-) -> biotinate + 2 5'-deoxyadenosine + 2 L-methionine zwitterion + 2 H+  (mitochondrion)
   Genes: QBM89164.1

5. pimeloyl-[acyl-carrier protein] methyl ester hydrolase (3.1.1.85)
   pimelate-methylester-[acp] + H2O -> pimeloyl-[acp] + methanol  (cytosol)

6. 8-amino-7-oxononanoate synthase (2.3.1.47)
   L-alanine zwitterion + H+ + pimeloyl-CoA(5-) -> 8-amino-7-oxononanoic acid zwitterion + CO2 + coenzyme A(4-)  (cytosol)
   Genes: QBM87749.1

7. S-Adenosyl-L-methionine:8-amino-7-oxononanoate aminotransferase (2.6.1.62)
   8-amino-7-oxononanoic acid zwitterion + S-adenosyl-L-methionine zwitterion + H+ <-> S-adenosyl-4-methylthio-2-oxobutanoate + 7,8-diaminononanoate cation  (cytosol)

8. 7.8-Diaminononanoate:carbon-dioxide cyclo-ligase (6.3.3.3)
   ATP(4-) + CO2 + 7,8-diaminononanoate cation -> ADP(3-) + dethiobiotin(1-) + 3 H+ + phosphate  (cytosol)

9. 6-Carboxyhyxanoate:CoA ligase (AMP-forming) (6.2.1.14)
   ATP(4-) + coenzyme A(4-) + pimelate(2-) -> AMP(2-) + pimeloyl-CoA(5-) + diphosphate(3-)  (cytosol)
   Genes: QBM91038.1

Genes: QBM89762.1, QBM89899.1, QBM87749.1, QBM89164.1, QBM91038.1